One subsystem of Nostoc-punctiforme (paromita98/RECONSTRUCTION-OF-GENOME-SCALE-METABOLIC-MODEL), a genome-scale metabolic model of Nostoc punctiforme: 6 reactions and 1 gene.

1. CTP:alpha-D-glucose-1-phosphate cytidylyltransferase, EC 2.7.7.33
   Glucose-1-phosphate + CTP <-> PPi + CDP-glucose  (cytosol)
   Genes: NC_010628_1_1293630_1292860

2. alpha-D-Glucose 1-phosphate 1,6-phosphomutase, EC 5.4.2.2, 2.7.5.1
   Glucose-1-phosphate <-> D-glucose-6-phosphate  (cytosol)

3. D-Ribose 1,5-phosphomutase, EC 5.4.2.2, 2.7.5.1
   Ribose 1-phosphate <-> ribose-5-phosphate  (cytosol)

4. alpha-D-Hexose 1-phosphate 1,6-phosphomutase, EC 5.4.2.2, 2.7.5.1
   alpha-D-Hexose 1-phosphate <-> alpha-D-Hexose 6-phosphate  (cytosol)

5. alpha-D-glucose 1,6-phosphomutase, EC 5.4.2.2, 2.7.5.1
   Glucose-1-phosphate <-> beta-D-Glucose 6-phosphate  (cytosol)

6. D-Ribose 1,5-phosphomutase, EC 5.4.2.2, 2.7.5.1
   Ribose 1-phosphate <-> alpha-D-Ribose 5-phosphate  (cytosol)

Subsystem: CDP-6-deoxy-D-gulose biosynthesis